Murein Biosynthesis in Gottschalkia purinilyticum DSM 1384
Subsystem of EMBL GEMs Gottschalkia purinilyticum DSM 1384, a genome-scale metabolic model of Gottschalkia purinilyticum DSM 1384. It holds 10 reactions and 5 genes.
The model file names no subsystems; reactions are grouped by the subsystem or pathway that their identifiers have in BiGG, VMH, KEGG or MetaCyc, so a group may be only a fragment of its pathway.

1. Murein D,D-carboxypeptidase (murein5p3p) (periplasm), EC 3.4.16.4
   H2O + Two linked disacharide pentapeptide and tripeptide murein units (uncrosslinked, middle of chain) → D-Alanine + Two linked disacharide tetrapeptide and tripeptide murein units (uncrosslinked, middle of chain)  (periplasm)
   Genes: WP_050356272.1

2. Murein polymerizing transglycosylase
   2 Undecaprenyl-diphospho-N-acetylmuramoyl-(N-acetylglucosamine)-L-ala-D-glu-meso-2,6-diaminopimeloyl-D-ala-D-ala [cytosol] → 2 H+ [cytosol] + 2 Undecaprenyl diphosphate [cytosol] + Two linked disacharide pentapeptide murein units (uncrosslinked, middle of chain) [periplasm]
   Genes: WP_050353732.1 or WP_082154052.1 or WP_097677516.1

3. Murein crosslinking transpeptidase 1A:(A2pm->D-ala) (periplasm)
   Two linked disacharide pentapeptide murein units (uncrosslinked, middle of chain) → D-Alanine + Two disacharide linked murein units, pentapeptide crosslinked tetrapeptide (A2pm->D-ala) (middle of chain)  (periplasm)
   Genes: WP_050353732.1 or WP_050354440.1

4. Murein D,D-carboxypeptidase (murein5px4p) (periplasm), EC 3.4.16.4
   H2O + Two disacharide linked murein units, pentapeptide crosslinked tetrapeptide (A2pm->D-ala) (middle of chain) → D-Alanine + Two disacharide linked murein units, tetrapeptide corsslinked tetrapeptide (A2pm->D-ala) (middle of chain)  (periplasm)
   Genes: WP_050356272.1

5. Murein crosslinking transpeptidase 1B:(A2pm->A2pm) (periplasm)
   Two linked disacharide pentapeptide murein units (uncrosslinked, middle of chain) → D-Alanyl-D-alanine + Two disacharide linked murein units, pentapeptide corsslinked tripeptide (A2pm->A2pm) (middle of chain)  (periplasm)
   Genes: WP_050353732.1 or WP_050354440.1

6. Murein D,D-carboxypeptidase (murein5p5p) (periplasm), EC 3.4.16.4
   H2O + Two linked disacharide pentapeptide murein units (uncrosslinked, middle of chain) → D-Alanine + Two linked disacharide pentapeptide and tetrapeptide murein units (uncrosslinked, middle of chain)  (periplasm)
   Genes: WP_050356272.1

7. Murein D,D-carboxypeptidase (murein5p4p) (periplasm), EC 3.4.16.4
   H2O + Two linked disacharide pentapeptide and tetrapeptide murein units (uncrosslinked, middle of chain) → D-Alanine + Two linked disacharide tetrapeptide murein units (uncrosslinked, middle of chain)  (periplasm)
   Genes: WP_050356272.1

8. Murein polymerizing transglycosylase 2 (three linked units)
   Undecaprenyl-diphospho-N-acetylmuramoyl-(N-acetylglucosamine)-L-ala-D-glu-meso-2,6-diaminopimeloyl-D-ala-D-ala [cytosol] + Two linked disacharide pentapeptide murein units (uncrosslinked, middle of chain) [periplasm] → H+ [cytosol] + Undecaprenyl diphosphate [cytosol] + Three linked disacharide pentapeptide murein units (uncrosslinked, middle of chain) [periplasm]
   Genes: WP_050353732.1

9. Murein crosslinking transpeptidase 1A:(A2pm->D-ala) (periplasm)
   Three linked disacharide pentapeptide murein units (uncrosslinked, middle of chain) → 2 D-Alanine + Three disacharide linked murein units (pentapeptide crosslinked tetrapeptide (A2pm->D-ala) tetrapeptide corsslinked tetrapeptide (A2pm->D-ala)) (middle of chain)  (periplasm)
   Genes: WP_050353732.1 or WP_050354440.1

10. Murein D,D-carboxypeptidase (murein5px4px4p) (periplasm), EC 3.4.16.4
   H2O + Three disacharide linked murein units (pentapeptide crosslinked tetrapeptide (A2pm->D-ala) tetrapeptide corsslinked tetrapeptide (A2pm->D-ala)) (middle of chain) → D-Alanine + Three disacharide linked murein units (tetrapeptide crosslinked tetrapeptide (A2pm->D-ala) & tetrapeptide corsslinked tetrapeptide (A2pm->D-ala)) (middle of chain)  (periplasm)
   Genes: WP_050356272.1